One subsystem of KBase model GCF_000954135.1, a genome-scale metabolic model of Ralstonia mannitolilytica: 12 reactions and 8 genes.
The model file names no subsystems; reactions are grouped by the subsystem or pathway that their identifiers have in BiGG, VMH, KEGG or MetaCyc, so a group may be only a fragment of its pathway.

- NADPH + H+ + 1-Hydroxy-2-methyl-2-butenyl 4-diphosphate => H2O + NADP + DMAPP in the cytosol. dimethyallyl diphosphate:NADP+ oxidoreductase (EC 1.17.1.2), encoded by ispH. KEGG R07219.
- Isopentenyldiphosphate + DMAPP => PPi + H+ + Geranyldiphosphate in the cytosol. Dimethylallyl-diphosphate:isopentenyl-diphosphate (EC 2.5.1.1), encoded by TK49_RS14555 and ispB. KEGG R01658.
- Isopentenyldiphosphate + Geranyldiphosphate => PPi + H+ + Farnesyldiphosphate in the cytosol. Geranyl-diphosphate:isopentenyl-diphosphate geranyltrans-transferase (EC 2.5.1.10), encoded by TK49_RS14555 and ispB. KEGG R02003.
- Isopentenyldiphosphate + Farnesyldiphosphate => PPi + H+ + Geranylgeranyl diphosphate in the cytosol. trans,trans-Farnesyl-diphosphate:isopentenyl-diphosphate farnesyltranstransferase (EC 2.5.1.29), encoded by ispB. KEGG R02061.
- 8 Isopentenyldiphosphate + Farnesyldiphosphate <=> 8 PPi + 8 H+ + Bactoprenyl diphosphate in the cytosol. Undecaprenyl diphosphate synthase (EC 2.5.1.31), encoded by uppS.
- NADP + 2-C-methyl-D-erythritol4-phosphate <=> NADPH + H+ + 1-deoxy-D-xylulose5-phosphate in the cytosol. 1-Deoxy-D-xylulose-5-phosphate isomeroreductase (EC 1.1.1.267), encoded by ispC. KEGG R05688.
- NADH + H+ + 1-Hydroxy-2-methyl-2-butenyl 4-diphosphate => H2O + NAD + DMAPP in the cytosol. 1-hydroxy-2-methyl-2-(E)-butenyl 4-diphosphate reductase (dmpp) (EC 1.17.1.2), encoded by ispH. KEGG R08210.
- NADH + H+ + 1-Hydroxy-2-methyl-2-butenyl 4-diphosphate => H2O + NAD + Isopentenyldiphosphate in the cytosol. isopentenyl-diphosphate:NAD+ oxidoreductase (EC 1.17.1.2), encoded by ispH. KEGG R08209.
- CTP + 2-C-methyl-D-erythritol4-phosphate <=> PPi + 4--cytidine5-diphospho-2-C-methyl-D-erythritol in the cytosol. CTP: 2-C-Methyl-D-erythritol 4-phosphate cytidylyltransferase (EC 2.7.7.60), encoded by ispD. KEGG R05633.
- ATP + 4--cytidine5-diphospho-2-C-methyl-D-erythritol <=> ADP + H+ + 2-phospho-4--cytidine5-diphospho-2-C-methyl-D-erythritol in the cytosol. ATP:4-(Cytidine 5'-diphospho)-2-C-methyl-D-erythritol 2-phosphotransferase (EC 2.7.1.148), encoded by ispE. KEGG R05634.
- 2-phospho-4--cytidine5-diphospho-2-C-methyl-D-erythritol <=> CMP + 2-C-methyl-D-erythritol2-4-cyclodiphosphate in the cytosol. 2-Phospho-4-(cytidine 5'-diphospho)-2-C-methyl-D-erythritol CMP-lyase (cyclizing) (EC 4.6.1.12), encoded by ispF. KEGG R05637.
- NADPH + H+ + 1-Hydroxy-2-methyl-2-butenyl 4-diphosphate => H2O + NADP + Isopentenyldiphosphate in the cytosol. isopentenyl-diphosphate:NAD(P)+ oxidoreductase (EC 1.17.1.2), encoded by ispH. KEGG R05884.

Subsystem: Terpenoid backbone biosynthesis